Path2Models BMID000000140632: Tropane, piperidine and pyridine alkaloid biosynthesis
Organism: Prochlorococcus marinus (strain AS9601)
3 reactions and 3 genes.
The model assigns no subsystems; reactions are grouped by the KEGG pathway of their KEGG reaction, so a group may be only a fragment of its pathway. Arrows are two-way because the pipeline did not curate directions.

reaction | equation | compartment | EC | gene rule | PMID
MNXR32168_i: L-Phenylalanine:2-oxoglutarate aminotransferase | 2-oxoglutarate + L-phenylalanine <=> keto-phenylpyruvate + L-glutamate | intracellular | 2.6.1.1, 2.6.1.24, 2.6.1.42, 2.6.1.5, 2.6.1.57, 2.6.1.58, 2.6.1.60, 2.6.1.7, 2.6.1.9 | A9601_02041 or A9601_07291 | -
MNXR8072_i: L-phenylalanine:pyruvate aminotransferase | pyruvate + L-phenylalanine <=> keto-phenylpyruvate + L-alanine zwitterion | intracellular | 2.6.1.58 | A9601_02041 or A9601_07291 | -
MNXR3346_i: L-lysine carboxy-lyase (cadaverine-forming) | H(+) + L-lysinium(1+) <=> CO(2) + cadaverine | intracellular | 4.1.1.18 | A9601_11901 | -

Genes: A9601_02041, A9601_07291, A9601_11901